Valine, leucine and isoleucine degradation in an organism or community that the file does not name
Subsystem of SRR9205746.asm1 (Gibbons-Lab/2021_microbiome_course_data), a genome-scale metabolic model of an organism or community that the file does not name. It holds 10 reactions and 11 genes.
The model file names no subsystems; reactions are grouped by the subsystem or pathway that their identifiers have in BiGG, VMH, KEGG or MetaCyc, so a group may be only a fragment of its pathway.

1. 2 Methylprop 2 enoyl CoA  2 Methylbut 2 enoyl CoA, EC 4.2.1.17
   Trans-2-Methylbut-2-enoyl-CoA + H2O → (S)-3-Hydroxy-2-methylbutyryl-CoA  (cytosol)
   Genes: k141_90_118

2. 3 hydroxyacyl CoA dehydrogenase  2 Methylacetoacetyl CoA, EC 1.1.1.178, 1.1.1.35
   (S)-3-Hydroxy-2-methylbutyryl-CoA + NAD+ ⇌ 2-Methyl-3-acetoacetyl-CoA + H+ + NADH  (cytosol)
   Genes: k141_170_17 or k141_210_16

3. 2-Methylacetyl-CoA thiolase, EC 2.3.1.16, 2.3.1.9
   2-Methyl-3-acetoacetyl-CoA + CoA → Acetyl-CoA + Propanoyl-CoA  (cytosol)

4. Methylcrotonoyl-CoA carboxylase, EC 6.4.1.4
   3-Methylbut-2-enoyl-CoA + ATP + Bicarbonate → 3-Methylglutaconyl-CoA + ADP + H+ + Phosphate  (cytosol)
   Genes: (k141_165_227 and k141_165_229) or (k141_165_227 and k141_246_54)

5. Methylglutaconyl-CoA hydratase, EC 4.2.1.18
   3-Methylglutaconyl-CoA + H2O ⇌ Hydroxymethylglutaryl CoA  (cytosol)

6. 2-oxoisovalerate dehydrogenase (acylating; 4-methyl-2-oxopentaoate), EC 1.2.1.25
   4-Methyl-2-oxopentanoate + CoA + NAD+ ⇌ CO2 + Isovaleryl-CoA + NADH  (cytosol)
   Genes: (k141_102_5 and k141_216_68) or (k141_185_33 and k141_216_68) or (k141_216_68 and k141_216_69) or (k141_102_5 and k141_216_68 and k141_216_69) or (k141_185_33 and k141_216_68 and k141_216_69) or (k141_216_66 and k141_216_68 and k141_216_69)

7. 2-oxoisovalerate dehydrogenase (acylating; 3-methyl-2-oxobutanoate), EC 1.2.1.25
   3-Methyl-2-oxobutanoate + CoA + NAD+ → CO2 + Isobutyryl-CoA + NADH  (cytosol)
   Genes: (k141_102_5 and k141_216_68) or (k141_185_33 and k141_216_68) or (k141_216_68 and k141_216_69) or (k141_102_5 and k141_216_68 and k141_216_69) or (k141_185_33 and k141_216_68 and k141_216_69) or (k141_216_66 and k141_216_68 and k141_216_69)

8. R02661
   FAD + Isobutyryl-CoA ⇌ 2-Methylprop-2-enoyl-CoA + FADH2  (cytosol)

9. 3-hydroxyacyl-CoA dehydratase (3-hydroxyisobutyryl-CoA) (mitochondria), EC 4.2.1.17
   2-Methylprop-2-enoyl-CoA + H2O → (S)-3-Hydroxyisobutyryl-CoA  (cytosol)
   Genes: k141_90_118

10. 2-oxoisovalerate dehydrogenase (acylating; 3-methyl-2-oxopentanoate), EC 1.2.1.25
   (S)-3-Methyl-2-oxopentanoate + CoA + NAD+ → 2-Methylbutanoyl-CoA + CO2 + NADH  (cytosol)
   Genes: (k141_102_5 and k141_216_68) or (k141_185_33 and k141_216_68) or (k141_216_68 and k141_216_69) or (k141_102_5 and k141_216_68 and k141_216_69) or (k141_185_33 and k141_216_68 and k141_216_69) or (k141_216_66 and k141_216_68 and k141_216_69)